One subsystem of SRR9220721.asm1 (Gibbons-Lab/2021_microbiome_course_data), a genome-scale metabolic model of an organism or community that the file does not name: 5 reactions and 11 genes.
The model file names no subsystems; reactions are grouped by the subsystem or pathway that their identifiers have in BiGG, VMH, KEGG or MetaCyc, so a group may be only a fragment of its pathway.

1. 2-dehydro-3-deoxy-phosphogluconate aldolase, EC 4.1.3.16, 4.1.3.42
   4 Hydroxy 2 oxoglutarate <=> Glyoxylate + Pyruvate  (cytosol)
   Genes: k141_125_29 or k141_149_148
   Rhea 18169, 18170; KEGG R00470; MetaNetX MNXR97219

2. Glyoxylate oxidase
   Glyoxylate + H2O + NAD+ => 2 H+ + NADH + Oxalate  (cytosol)
   Genes: k141_120_29
   MetaNetX MNXR100304

3. Glycolate oxidase, EC 1.1.3.15
   Glycolate + O2 => Glyoxylate + Hydrogen peroxide  (cytosol)
   Genes: k141_130_45 or (k141_130_43 and k141_130_44) or (k141_130_43 and k141_130_44 and k141_130_45)
   Rhea 25311, 25312; KEGG R00475; MetaNetX MNXR100338

4. (3R)-3-Hydroxybutanoyl-CoA hydro-lyase, EC 4.2.1.55
   (R)-3-Hydroxybutyryl-CoA <=> Crotonoyl-CoA + H2O  (cytosol)
   Genes: k141_186_153 or k141_186_193 or k141_186_194
   MetaNetX MNXR94890

5. Tartronate semialdehyde reductase (NADP)
   2-Hydroxy-3-oxopropanoate + H+ + NADPH => (R)-Glycerate + NADP+  (cytosol)
   Genes: k141_122_110 or k141_164_3

Subsystem: Glyoxylate and dicarboxylate metabolism